Cardiolipin Biosynthesis CL(13:0/16:0/a-25:0/a-25:0) (SMP0195135)

Organism: Homo sapiens
Category: Metabolite Pathway / Metabolic

Reactions among these elements
1. Dihydroxyacetone phosphate + NADH => Glycerol 3-phosphate + NAD; catalysed by Glycerol-3-phosphate dehydrogenase [NAD(+)], cytoplasmic (GPD1)

Proteins
Glycerol-3-phosphate dehydrogenase [NAD(+)], cytoplasmic (GPD1, P21695); 1-Acyl-sn-glycerol-3-phosphate acyltransferase epsilon (AGPAT5, Q9NUQ2); Phosphatidate cytidylyltransferase 2 (CDS2, O95674); CDP-diacylglycerol--glycerol-3-phosphate 3-phosphatidyltransferase, mitochondrial (PGS1, Q32NB8); Phosphatidylglycerophosphatase and protein-tyrosine phosphatase 1 (PTPMT1, Q8WUK0); Cardiolipin synthase (CRLS1, Q9UJA2); Glycerol-3-phosphate acyltransferase

Genes in the diagram
GPAM

Metabolites
CDP-DG(a-25:0/a-25:0); Coenzyme A; Cytidine monophosphate; Cytidine triphosphate; Dihydroxyacetone phosphate; Glycerol 3-phosphate; Hydrogen Ion; NAD; NADH; PG(16:0/16:0); Phosphate; Pyrophosphate; Tridecanoyl-CoA; Water

Summary
Cardiolipin (CL) is an important component of the inner mitochondrial membrane where it constitutes about 20% of the total lipid composition. It is essential for the optimal function of numerous enzymes that are involved in mitochondrial energy metabolism (Wikipedia). Cardiolipin biosynthesis occurs mainly in the mitochondria, but there also exists an alternative synthesis route for CDP-diacylglycerol that takes place in the endoplasmic reticulum. This second route may supplement this pathway. All membrane-localized enzymes are coloured dark green in the image. First, dihydroxyacetone phosphate (or glycerone phosphate) from glycolysis is used by the cytosolic enzyme glycerol-3-phosphate dehydrogenase [NAD(+)] to synthesize sn-glycerol 3-phosphate. Second, the mitochondrial outer membrane enzyme glycerol-3-phosphate acyltransferase esterifies an acyl-group to the sn-1 position of sn-glycerol 3-phosphate to form 1-acyl-sn-glycerol 3-phosphate (lysophosphatidic acid or LPA). Third, the enzyme 1-acyl-sn-glycerol-3-phosphate acyltransferase converts LPA into phosphatidic acid (PA or 1,2-diacyl-sn-glycerol 3-phosphate) by esterifying an acyl-group to the sn-2 position of the glycerol backbone. PA is then transferred to the inner mitochondrial membrane to continue cardiolipin synthesis. Fourth, magnesium-dependent phosphatidate cytidylyltransferase catalyzes the conversion of PA into CDP-diacylglycerol. Fifth, CDP-diacylglycerol--glycerol-3-phosphate 3-phosphatidyltransferase synthesizes phosphatidylglycerophosphate (PGP). Sixth, phosphatidylglycerophosphatase and protein-tyrosine phosphatase dephosphorylates PGP to form phosphatidylglycerol (PG). Last, cardiolipin synthase catalyzes the synthesis of cardiolipin by transferring a phosphatidyl group from a second CDP-diacylglycerol to PG. It requires a divalent metal cation cofactor.

References
PMID 16678169, PMID 21173190, PMID 22409430, PMID 18238778, PMID 24549054, PMID 7772607, PMID 14702039, PMID 17974005